# Carbon metabolism - Lentzea xerophila
KEGG pathway lxr01200
Organism: Lentzea xerophila (Prokaryotes > Bacteria > Actinomycetota > Lentzea)
The steps and any description are KEGG's general ones. This genome's genes are matched to them by orthology.
Only part of this genome's gene assignments is listed here.
Class: Pathway map

Glycolysis (Embden-Meyerhof pathway), glucose => pyruvate (module M00001, complete in this genome)
(1) alpha-D-Glucose => alpha-D-Glucose 6-phosphate. Polyphosphate + alpha-D-Glucose <=> Polyphosphate + alpha-D-Glucose 6-phosphate (R02189, EC 2.7.1.63). Catalysed by polyphosphate glucokinase: ppgK (ACRSBM_29090).
(2) alpha-D-Glucose 6-phosphate <=> D-Fructose 6-phosphate. Reaction R13199.
(3) D-Fructose 6-phosphate => D-Fructose 1,6-bisphosphate. Reaction R00756 or R05805.
(4) D-Fructose 1,6-bisphosphate <=> Glycerone phosphate + D-Glyceraldehyde 3-phosphate (R01068, EC 4.1.2.13). Catalysed by fructose-bisphosphate aldolase, class II: fbaA (ACRSBM_41430).
(5) Glycerone phosphate <=> D-Glyceraldehyde 3-phosphate. D-Glyceraldehyde 3-phosphate <=> Glycerone phosphate (R01015, EC 5.3.1.1). Catalysed by triosephosphate isomerase (TIM): tpiA (ACRSBM_09765).
(6) D-Glyceraldehyde 3-phosphate <=> 3-Phospho-D-glyceroyl phosphate. D-Glyceraldehyde 3-phosphate + Orthophosphate + NAD+ <=> 3-Phospho-D-glyceroyl phosphate + NADH + H+ (R01061, EC 1.2.1.12). Catalysed by glyceraldehyde 3-phosphate dehydrogenase (phosphorylating): gap (ACRSBM_09755).
(7) 3-Phospho-D-glyceroyl phosphate <=> 3-Phospho-D-glycerate. Reaction R01512.
(8) 3-Phospho-D-glycerate <=> 2-Phospho-D-glycerate. 2-Phospho-D-glycerate <=> 3-Phospho-D-glycerate (R01518, EC 5.4.2.11). Catalysed by 2,3-bisphosphoglycerate-dependent phosphoglycerate mutase: ACRSBM_42520.
(9) 2-Phospho-D-glycerate <=> Phosphoenolpyruvate. 2-Phospho-D-glycerate <=> Phosphoenolpyruvate + H2O (R00658, EC 4.2.1.11). Catalysed by enolase 1/2/3: eno (ACRSBM_36550).
(10) Phosphoenolpyruvate => Pyruvate. ATP + Pyruvate <=> ADP + Phosphoenolpyruvate (R00200, EC 2.7.1.40). Catalysed by pyruvate kinase: pyk (ACRSBM_06080).

Pentose phosphate pathway, oxidative phase, glucose-6P => ribulose-5P (module M00006, complete in this genome)
(1) beta-D-Glucose 6-phosphate => D-Glucono-1,5-lactone 6-phosphate. beta-D-Glucose 6-phosphate + NADP+ <=> D-Glucono-1,5-lactone 6-phosphate + NADPH + H+ (R02736, EC 1.1.1.363, 1.1.1.49). Catalysed by glucose-6-phosphate 1-dehydrogenase: zwf (ACRSBM_09855). Alternatively: beta-D-Glucose 6-phosphate + NAD+ <=> D-Glucono-1,5-lactone 6-phosphate + NADH + H+ (R10907, EC 1.1.1.363). Catalysed by glucose-6-phosphate 1-dehydrogenase: zwf.
(2) D-Glucono-1,5-lactone 6-phosphate => 6-Phospho-D-gluconate. D-Glucono-1,5-lactone 6-phosphate + H2O <=> 6-Phospho-D-gluconate (R02035, EC 3.1.1.31). Catalysed by 6-phosphogluconolactonase: pgl (ACRSBM_09845); 6-phosphogluconolactonase: ACRSBM_28585.
(3) 6-Phospho-D-gluconate => D-Ribulose 5-phosphate. 6-Phospho-D-gluconate + NADP+ <=> D-Ribulose 5-phosphate + CO2 + NADPH + H+ (R01528, EC 1.1.1.44). Catalysed by 6-phosphogluconate dehydrogenase: gndA (ACRSBM_06115), gnd (ACRSBM_40305). Alternatively: 6-Phospho-D-gluconate + NAD+ <=> D-Ribulose 5-phosphate + CO2 + NADH + H+ (R10221, EC 1.1.1.343). Catalysed by 6-phosphogluconate dehydrogenase: gndA, gnd.

Citrate cycle, second carbon oxidation, 2-oxoglutarate => oxaloacetate (module M00011, complete in this genome)
(1) 2-Oxoglutarate + Enzyme N6-(lipoyl)lysine => [Dihydrolipoyllysine-residue succinyltransferase] S-succinyldihydrolipoyllysine. Reaction R00621 then R03316 or R01700.
(2) [Dihydrolipoyllysine-residue succinyltransferase] S-succinyldihydrolipoyllysine => Succinyl-CoA + Enzyme N6-(dihydrolipoyl)lysine. Succinyl-CoA + Enzyme N6-(dihydrolipoyl)lysine <=> CoA + [Dihydrolipoyllysine-residue succinyltransferase] S-succinyldihydrolipoyllysine (R02570, EC 2.3.1.61). Catalysed by 2-oxoglutarate dehydrogenase E2 component (dihydrolipoamide succinyltransferase): ACRSBM_27410.
(3) Enzyme N6-(dihydrolipoyl)lysine => Enzyme N6-(lipoyl)lysine. Enzyme N6-(dihydrolipoyl)lysine + NAD+ <=> Enzyme N6-(lipoyl)lysine + NADH + H+ (R07618, EC 1.8.1.4). Catalysed by dihydrolipoyl dehydrogenase: lpdA (ACRSBM_02700), lpdA (ACRSBM_30170).
Alternative to steps 1-2: 2-Oxoglutarate <=> Succinyl-CoA. 2 Reduced ferredoxin + Succinyl-CoA + CO2 + 2 H+ <=> 2 Oxidized ferredoxin + 2-Oxoglutarate + CoA (R01197, EC 1.2.7.11, 1.2.7.3). Catalysed by 2-oxoglutarate/2-oxoacid ferredoxin oxidoreductase subunit beta: ACRSBM_42985.
(4) Succinyl-CoA <=> Succinate. ATP + Succinate + CoA <=> ADP + Orthophosphate + Succinyl-CoA (R00405, EC 6.2.1.5). Catalysed by succinyl-CoA synthetase alpha subunit: sucD (ACRSBM_00160), sucD (ACRSBM_12245); succinyl-CoA synthetase beta subunit: sucC (ACRSBM_00155), sucC (ACRSBM_12250).
(5) Succinate <=> Fumarate. Quinone + Succinate <=> Hydroquinone + Fumarate (R02164, EC 1.3.5.1). Catalysed by succinate dehydrogenase flavoprotein subunit: ACRSBM_24675; succinate dehydrogenase iron-sulfur subunit: ACRSBM_29645.
(6) Fumarate <=> (S)-Malate. (S)-Malate <=> Fumarate + H2O (R01082, EC 4.2.1.2). Catalysed by fumarate hydratase, class I: ACRSBM_29205.
(7) (S)-Malate => Oxaloacetate. Reaction R00342 or R00361.

Glycine cleavage system (module M00621, complete in this genome)
(1) Glycine + Lipoylprotein <=> [Protein]-S8-aminomethyldihydrolipoyllysine + CO2 (R03425, EC 1.4.4.2). Catalysed by glycine cleavage system P protein (glycine dehydrogenase): gcvP (ACRSBM_07920).
(2) [Protein]-S8-aminomethyldihydrolipoyllysine + Tetrahydrofolate <=> Dihydrolipoylprotein + 5,10-Methylenetetrahydrofolate + Ammonia (R04125, EC 2.1.2.10). Catalysed by glycine cleavage system T protein (aminomethyltransferase): gcvT (ACRSBM_06285).
(3) Dihydrolipoylprotein => Lipoylprotein. Dihydrolipoylprotein + NAD+ <=> Lipoylprotein + NADH + H+ (R03815, EC 1.8.1.4). Catalysed by dihydrolipoyl dehydrogenase: lpdA.
(4) From the substrate of step 2: Glycine + Tetrahydrofolate => Ammonia + 5,10-Methylenetetrahydrofolate. Glycine + Tetrahydrofolate + NAD+ <=> 5,10-Methylenetetrahydrofolate + Ammonia + CO2 + NADH + H+ (R01221, EC 1.4.1.27). Catalysed by glycine cleavage system P protein (glycine dehydrogenase): gcvP; dihydrolipoyl dehydrogenase: lpdA; glycine cleavage system T protein (aminomethyltransferase): gcvT; glycine cleavage system H protein: gcvH (ACRSBM_01710), gcvH (ACRSBM_07890).

Serine biosynthesis, glycerate-3P => serine (module M00020, complete in this genome)
(1) 3-Phospho-D-glycerate => 3-Phosphonooxypyruvate. 3-Phospho-D-glycerate + NAD+ <=> 3-Phosphonooxypyruvate + NADH + H+ (R01513, EC 1.1.1.95). Catalysed by D-3-phosphoglycerate dehydrogenase / 2-oxoglutarate reductase: serA (ACRSBM_04020).
(2) 3-Phosphonooxypyruvate => O-Phospho-L-serine. O-Phospho-L-serine + 2-Oxoglutarate <=> 3-Phosphonooxypyruvate + L-Glutamate (R04173, EC 2.6.1.52). Catalysed by phosphoserine aminotransferase: serC (ACRSBM_37370).
(3) O-Phospho-L-serine => L-Serine. O-Phospho-L-serine + H2O <=> L-Serine + Orthophosphate (R00582, EC 3.1.3.3). Catalysed by phosphoserine phosphatase: serB (ACRSBM_33250).

Citrate cycle, first carbon oxidation, oxaloacetate => 2-oxoglutarate (module M00010, complete in this genome)
(1) Oxaloacetate + Acetyl-CoA <=> Citrate. Citrate + CoA <=> Acetyl-CoA + H2O + Oxaloacetate (R00351, EC 2.3.3.1). Catalysed by citrate synthase: ACRSBM_14190.
(2) Citrate => Isocitrate. Reaction R01325 then R01900 or R01324.
(3) Isocitrate => 2-Oxoglutarate. Isocitrate + NADP+ <=> Oxalosuccinate + NADPH + H+ (R01899, EC 1.1.1.42). Catalysed by isocitrate dehydrogenase: ACRSBM_00395. Then: Oxalosuccinate <=> 2-Oxoglutarate + CO2 (R00268, EC 1.1.1.42). Catalysed by isocitrate dehydrogenase: ACRSBM_00395. Alternatively: Isocitrate + NADP+ <=> 2-Oxoglutarate + CO2 + NADPH + H+ (R00267, EC 1.1.1.42). Catalysed by isocitrate dehydrogenase: ACRSBM_00395.

Pentose phosphate pathway (Pentose phosphate cycle) (module M00004, partly present)
(1) beta-D-Glucose 6-phosphate => D-Glucono-1,5-lactone 6-phosphate. Reaction R02736 (zwf), as in step 1 of module M00006. Alternatively: Reaction R10907 (zwf), as in step 1 of module M00006.
(2) D-Glucono-1,5-lactone 6-phosphate => 6-Phospho-D-gluconate. Reaction R02035 (pgl, ACRSBM_28585), as in step 2 of module M00006.
(3) 6-Phospho-D-gluconate => D-Ribulose 5-phosphate. Reaction R01528 (gndA, gnd), as in step 3 of module M00006. Alternatively: Reaction R10221 (gndA, gnd), as in step 3 of module M00006.
(4) D-Ribulose 5-phosphate <=> D-Xylulose 5-phosphate (R01529, EC 5.1.3.1). Catalysed by ribulose-phosphate 3-epimerase: rpe (ACRSBM_11155).
(5) From the product of step 3: D-Ribulose 5-phosphate <=> D-Ribose 5-phosphate. Reaction R01056.
(6) D-Ribose 5-phosphate + D-Xylulose 5-phosphate <=> Sedoheptulose 7-phosphate + D-Glyceraldehyde 3-phosphate. Reaction R01641.
(7) Sedoheptulose 7-phosphate + D-Glyceraldehyde 3-phosphate <=> D-Erythrose 4-phosphate + D-Fructose 6-phosphate (R08575, EC 2.2.1.2). Catalysed by transaldolase: tal (ACRSBM_09865).
(8) D-Erythrose 4-phosphate + D-Xylulose 5-phosphate <=> D-Fructose 6-phosphate + D-Glyceraldehyde 3-phosphate. Reaction R01067.
(9) D-Fructose 6-phosphate <=> alpha-D-Glucose 6-phosphate. Reaction R13199.
(10) alpha-D-Glucose 6-phosphate => beta-D-Glucose 6-phosphate. Reaction R02739.

Reductive pentose phosphate cycle (Calvin cycle) (module M00165, partly present)
(1) CO2 + D-Ribulose 1,5-bisphosphate => 3-Phospho-D-glycerate. Reaction R00024.
(2) 3-Phospho-D-glycerate <=> 3-Phospho-D-glyceroyl phosphate. Reaction R01512.
(3) 3-Phospho-D-glyceroyl phosphate <=> D-Glyceraldehyde 3-phosphate. Reaction R01061 (gap), as in step 6 of module M00001.
(4) D-Glyceraldehyde 3-phosphate <=> Glycerone phosphate. Reaction R01015 (tpiA), as in step 5 of module M00001.
(5) D-Glyceraldehyde 3-phosphate + Glycerone phosphate <=> D-Fructose 1,6-bisphosphate. Reaction R01068 (fbaA), as in step 4 of module M00001.
(6) D-Fructose 1,6-bisphosphate => D-Fructose 6-phosphate. D-Fructose 1,6-bisphosphate + H2O <=> D-Fructose 6-phosphate + Orthophosphate (R00762, EC 3.1.3.11). Catalysed by fructose-1,6-bisphosphatase II: glpX (ACRSBM_36120).
(7) D-Fructose 6-phosphate + D-Glyceraldehyde 3-phosphate <=> D-Erythrose 4-phosphate + D-Xylulose 5-phosphate. Reaction R01067.
(8) D-Erythrose 4-phosphate + Glycerone phosphate => Sedoheptulose 1,7-bisphosphate. Sedoheptulose 1,7-bisphosphate <=> Glycerone phosphate + D-Erythrose 4-phosphate (R01829, EC 4.1.2.13). Catalysed by fructose-bisphosphate aldolase, class II: fbaA.
(9) From the product of step 7: D-Erythrose 4-phosphate + D-Fructose 6-phosphate <=> Sedoheptulose 7-phosphate + D-Glyceraldehyde 3-phosphate. Reaction R08575 (tal), as in step 7 of module M00004.
(10) From the product of step 8: Sedoheptulose 1,7-bisphosphate => Sedoheptulose 7-phosphate. Reaction R01845.
(11) Sedoheptulose 7-phosphate + D-Glyceraldehyde 3-phosphate <=> D-Ribose 5-phosphate + D-Xylulose 5-phosphate. Reaction R01641.
(12) D-Ribose 5-phosphate <=> D-Ribulose 5-phosphate. Reaction R01056.
(13) From the product of step 11: D-Xylulose 5-phosphate <=> D-Ribulose 5-phosphate. Reaction R01529 (rpe), as in step 4 of module M00004.
(14) D-Ribulose 5-phosphate => D-Ribulose 1,5-bisphosphate. Reaction R01523.

Further reactions
Acetyl-CoA => Malonyl-CoA. ATP + Acetyl-CoA + HCO3- <=> ADP + Orthophosphate + Malonyl-CoA (R00742, EC 6.4.1.2). Catalysed by acetyl-CoA carboxylase, biotin carboxylase subunit: accC (ACRSBM_16025); acetyl-CoA carboxylase biotin carboxyl carrier protein: accB (ACRSBM_16030).
Acetoacetyl-CoA <=> Acetyl-CoA. 2 Acetyl-CoA <=> CoA + Acetoacetyl-CoA (R00238, EC 2.3.1.9). Catalysed by acetyl-CoA C-acetyltransferase: ACRSBM_06240.
Acetyl-CoA <=> Pyruvate. 2 Reduced ferredoxin + Acetyl-CoA + CO2 + 2 H+ <=> 2 Oxidized ferredoxin + Pyruvate + CoA (R01196, EC 1.2.7.11). Catalysed by 2-oxoglutarate/2-oxoacid ferredoxin oxidoreductase subunit beta: ACRSBM_42985.
Pyruvate => Phosphoenolpyruvate. ATP + Pyruvate + Orthophosphate <=> AMP + Phosphoenolpyruvate + Diphosphate (R00206, EC 2.7.9.1). Catalysed by pyruvate, orthophosphate dikinase: ACRSBM_18845.
Glycine => L-Serine. 5,10-Methylenetetrahydrofolate + Glycine + H2O <=> Tetrahydrofolate + L-Serine (R00945, EC 2.1.2.1). Catalysed by glycine hydroxymethyltransferase: glyA (ACRSBM_06290), glyA (ACRSBM_14040), glyA (ACRSBM_41255).
Acetate => Acetyl-CoA. ATP + Acetate + CoA <=> AMP + Diphosphate + Acetyl-CoA (R00235, EC 6.2.1.1). Catalysed by acetyl-CoA synthetase: ACRSBM_23390, acs (ACRSBM_38740).
5,10-Methylenetetrahydrofolate => 5-Methyltetrahydrofolate. 5-Methyltetrahydrofolate + NAD+ <=> 5,10-Methylenetetrahydrofolate + NADH + H+ (R07168, EC 1.5.1.54). Catalysed by methylenetetrahydrofolate reductase (NADH): metF (ACRSBM_29810).
Propanoyl-CoA => Propenoyl-CoA. Propanoyl-CoA + Oxygen <=> Propenoyl-CoA + Hydrogen peroxide (R12356, EC 1.3.3.6). Catalysed by acyl-CoA oxidase: ACRSBM_15810.
3-Oxopropanoate => Acetyl-CoA. 3-Oxopropanoate + CoA + NAD+ <=> Acetyl-CoA + CO2 + NADH + H+ (R00705, EC 1.2.1.18, 1.2.1.27). Catalysed by malonate-semialdehyde dehydrogenase (acetylating) / methylmalonate-semialdehyde dehydrogenase: ACRSBM_09485, ACRSBM_41865.
3-Oxopropanoate => Acetyl-CoA. 3-Oxopropanoate + CoA + NADP+ <=> Acetyl-CoA + CO2 + NADPH + H+ (R00706, EC 1.2.1.18). Catalysed by malonate-semialdehyde dehydrogenase (acetylating) / methylmalonate-semialdehyde dehydrogenase: ACRSBM_09485, ACRSBM_41865.
6-Phospho-D-gluconate => 2-Dehydro-3-deoxy-6-phospho-D-gluconate. 6-Phospho-D-gluconate <=> 2-Dehydro-3-deoxy-6-phospho-D-gluconate + H2O (R02036, EC 4.2.1.12). Catalysed by phosphogluconate dehydratase: edd (ACRSBM_29665).
L-Serine => O-Acetyl-L-serine. L-Serine + Acetyl-CoA <=> O-Acetyl-L-serine + CoA (R00586, EC 2.3.1.30). Catalysed by serine O-acetyltransferase: epsC (ACRSBM_14960).
(S)-Malate <=> Acetyl-CoA + Glyoxylate. (S)-Malate + CoA <=> Acetyl-CoA + H2O + Glyoxylate (R00472, EC 2.3.3.9). Catalysed by malate synthase: aceB (ACRSBM_04415).
Pyruvate => Acetyl-CoA. Pyruvate + CoA + NAD+ <=> Acetyl-CoA + CO2 + NADH + H+ (R00209, EC 1.2.1.104). Catalysed by pyruvate dehydrogenase E1 component: aceE (ACRSBM_30570); dihydrolipoyl dehydrogenase: lpdA; pyruvate dehydrogenase E2 component (dihydrolipoyllysine-residue acetyltransferase): sucB (ACRSBM_30175).
Butanoyl-CoA => Crotonoyl-CoA. Butanoyl-CoA + FAD <=> FADH2 + Crotonoyl-CoA (R01175, EC 1.3.3.6). Catalysed by acyl-CoA oxidase: ACRSBM_15810.
Crotonoyl-CoA => Butanoyl-CoA. Butanoyl-CoA + NADP+ <=> Crotonoyl-CoA + NADPH + H+ (R09738, EC 1.3.1.86). Catalysed by crotonyl-CoA reductase: ccrA (ACRSBM_03070).
2-Oxoglutarate => Succinyl-CoA. 2-Oxoglutarate + CoA + NAD+ <=> Succinyl-CoA + CO2 + NADH + H+ (R08549, EC 1.2.1.105). Catalysed by dihydrolipoyl dehydrogenase: lpdA; 2-oxoglutarate dehydrogenase E2 component (dihydrolipoamide succinyltransferase): ACRSBM_27410.
Formaldehyde => 5,10-Methylenetetrahydromethanopterin. 5,6,7,8-Tetrahydromethanopterin + Formaldehyde <=> 5,10-Methylenetetrahydromethanopterin + H2O (R08058, EC 4.2.1.147). Catalysed by 5,6,7,8-tetrahydromethanopterin hydro-lyase: fae (ACRSBM_12405).

Modules complete in this genome
Serine biosynthesis, glycerate-3P => serine (M00020)
Cysteine biosynthesis, serine => cysteine (M00021)
Citrate cycle, first carbon oxidation, oxaloacetate => 2-oxoglutarate (M00010)
Citrate cycle, second carbon oxidation, 2-oxoglutarate => oxaloacetate (M00011)
Glycolysis, core module involving three-carbon compounds (M00002)
Pentose phosphate pathway, oxidative phase, glucose-6P => ribulose-5P (M00006)
Glycolysis (Embden-Meyerhof pathway), glucose => pyruvate (M00001)
Pentose phosphate pathway, non-oxidative phase, fructose-6P => ribose-5P (M00007)
Entner-Doudoroff pathway, glucose-6P => glyceraldehyde-3P + pyruvate (M00008)
Glycine cleavage system (M00621)
Pyruvate oxidation, pyruvate => acetyl-CoA (M00307)
